One subsystem of Path2Models BMID000000140661, a genome-scale metabolic model of Acinetobacter baumannii (strain SDF): 25 reactions and 17 genes.
The model assigns no subsystems; reactions are grouped by the KEGG pathway of their KEGG reaction, so a group may be only a fragment of its pathway. Arrows are two-way because the pipeline did not curate directions.

1. butanoyl-CoA:acetyl-CoA C-butanoyltransferase, EC 2.3.1.155, 2.3.1.16, 2.3.1.9
   CoA + 3-oxohexanoyl-CoA ⇌ acetyl-CoA(4-) + butanoyl-CoA  (intracellular)
   Genes: ABSDF0591 or ABSDF0602 or ABSDF2214 or ABSDF3221

2. Hexanoyl-CoA:acetyl-CoA C-acyltransferase, EC 2.3.1.155, 2.3.1.16, 2.3.1.9
   CoA + 3-oxooctanoyl-CoA ⇌ acetyl-CoA(4-) + hexanoyl-CoA  (intracellular)
   Genes: ABSDF3221

3. Octanoyl-CoA:acetyl-CoA C-acyltransferase, EC 2.3.1.155, 2.3.1.16, 2.3.1.9
   CoA + 3-oxodecanoyl-CoA ⇌ acetyl-CoA(4-) + octanoyl-CoA(4-)  (intracellular)
   Genes: ABSDF3221

4. Decanoyl-CoA:acetyl-CoA C-acyltransferase, EC 2.3.1.155, 2.3.1.16, 2.3.1.9
   CoA + 3-oxolauroyl-CoA ⇌ acetyl-CoA(4-) + decanoyl-CoA  (intracellular)
   Genes: ABSDF3221

5. Lauroyl-CoA:acetyl-CoA C-acyltransferase, EC 2.3.1.155, 2.3.1.16, 2.3.1.9
   CoA + 3-oxotetradecanoyl-CoA ⇌ acetyl-CoA(4-) + lauroyl-CoA(4-)  (intracellular)
   Genes: ABSDF3221

6. myristoyl-CoA:acetylCoA C-myristoyltransferase, EC 2.3.1.155, 2.3.1.16, 2.3.1.9
   CoA + 3-oxopalmitoyl-CoA(4-) ⇌ acetyl-CoA(4-) + myristoyl-CoA(4-)  (intracellular)
   Genes: ABSDF3221

7. trans-Tetradec-2-enoyl-CoA reductase, EC 1.3.1.38, 1.3.1.8
   H(+) + NADPH + trans-tetradec-2-enoyl-CoA ⇌ myristoyl-CoA(4-) + NADP(+)  (intracellular)
   Genes: ABSDF1191 or ABSDF1249 or ABSDF1861 or ABSDF2875

8. hexadecanoyl-CoA:NADP+ trans-2-oxidoreductase, EC 1.3.1.38, 1.3.1.8
   H(+) + (E)-hexadec-2-enoyl-CoA + NADPH ⇌ NADP(+) + palmitoyl-CoA  (intracellular)
   Genes: ABSDF1191 or ABSDF1249 or ABSDF1861 or ABSDF2875

9. trans-Dodec-2-enoyl-CoA reductase, EC 1.3.1.38, 1.3.1.8
   H(+) + NADPH + trans-dodec-2-enoyl-CoA(4-) ⇌ lauroyl-CoA(4-) + NADP(+)  (intracellular)
   Genes: ABSDF1191 or ABSDF1249 or ABSDF1861 or ABSDF2875

10. trans-Dec-2-enoyl-CoA reductase, EC 1.3.1.38, 1.3.1.8
   H(+) + trans-dec-2-enoyl-CoA + NADPH ⇌ decanoyl-CoA + NADP(+)  (intracellular)
   Genes: ABSDF1191 or ABSDF1249 or ABSDF1861 or ABSDF2875

11. trans-Oct-2-enoyl-CoA reductase, EC 1.3.1.38, 1.3.1.8
   H(+) + NADPH + trans-oct-2-enoyl-CoA ⇌ octanoyl-CoA(4-) + NADP(+)  (intracellular)
   Genes: ABSDF1191 or ABSDF1249 or ABSDF1861 or ABSDF2875

12. trans-Hex-2-enoyl-CoA reductase, EC 1.3.1.38, 1.3.1.8
   H(+) + NADPH + trans-hex-2-enoyl-CoA ⇌ NADP(+) + hexanoyl-CoA  (intracellular)
   Genes: ABSDF1191 or ABSDF1249 or ABSDF1861 or ABSDF2875

13. Palmitoyl-CoA hydrolase, EC 3.1.2.2, 3.1.2.22
   H2O + palmitoyl-CoA ⇌ H(+) + palmitate + CoA  (intracellular)
   Genes: ABSDF0501 or ABSDF0406 or ABSDF2417 or ABSDF0218 or MetaCyc_GCL9_1090_MONOMER or MetaCyc_GCL9_1291_MONOMER or MetaCyc_GCL9_2172_MONOMER

14. (S)-hydroxyhexanoyl-CoA:NAD+ oxidoreductase, EC 1.1.1.211, 1.1.1.35
   H(+) + NADH(2-) + 3-oxohexanoyl-CoA ⇌ (S)-3-hydroxyhexanoyl-CoA + NAD(+)  (intracellular)
   Genes: ABSDF0590 or ABSDF3220

15. (S)-Hydroxyhexanoyl-CoA hydro-lyase, EC 4.2.1.-, 4.2.1.17, 4.2.1.74
   H2O + trans-hex-2-enoyl-CoA ⇌ (S)-3-hydroxyhexanoyl-CoA  (intracellular)
   Genes: ABSDF0590 or ABSDF3220

16. (S)-hydroxyoctanoyl-CoA:NAD+ oxidoreductase, EC 1.1.1.211, 1.1.1.35
   H(+) + NADH(2-) + 3-oxooctanoyl-CoA ⇌ (S)-3-hydroxyoctanoyl-CoA + NAD(+)  (intracellular)
   Genes: ABSDF0590 or ABSDF3220

17. (S)-Hydroxyoctanoyl-CoA hydro-lyase, EC 4.2.1.17, 4.2.1.74
   H2O + trans-oct-2-enoyl-CoA ⇌ (S)-3-hydroxyoctanoyl-CoA  (intracellular)
   Genes: ABSDF0590 or ABSDF3220

18. (S)-hydroxydecanoyl-CoA:NAD+ oxidoreductase, EC 1.1.1.211, 1.1.1.35
   H(+) + NADH(2-) + 3-oxodecanoyl-CoA ⇌ (S)-3-hydroxydecanoyl-CoA + NAD(+)  (intracellular)
   Genes: ABSDF0590 or ABSDF3220

19. (S)-Hydroxydecanoyl-CoA hydro-lyase, EC 4.2.1.17, 4.2.1.74
   H2O + trans-dec-2-enoyl-CoA ⇌ (S)-3-hydroxydecanoyl-CoA  (intracellular)
   Genes: ABSDF0590 or ABSDF3220

20. (S)-3-hydroxydodecanoyl-CoA:NAD+ oxidoreductase, EC 1.1.1.211, 1.1.1.35
   H(+) + NADH(2-) + 3-oxolauroyl-CoA ⇌ (S)-3-hydroxylauroyl-CoA + NAD(+)  (intracellular)
   Genes: ABSDF0590 or ABSDF3220

21. (S)-3-Hydroxydodecanoyl-CoA hydro-lyase, EC 4.2.1.17, 4.2.1.74
   H2O + trans-dodec-2-enoyl-CoA(4-) ⇌ (S)-3-hydroxylauroyl-CoA  (intracellular)
   Genes: ABSDF0590 or ABSDF3220

22. (S)-3-Hydroxytetradecanoyl-CoA:NAD+ oxidoreductase, EC 1.1.1.211, 1.1.1.35
   H(+) + NADH(2-) + 3-oxotetradecanoyl-CoA ⇌ (S)-3-hydroxytetradecanoyl-CoA + NAD(+)  (intracellular)
   Genes: ABSDF0590 or ABSDF3220

23. (S)-3-Hydroxytetradecanoyl-CoA hydro-lyase, EC 4.2.1.17, 4.2.1.74
   H2O + trans-tetradec-2-enoyl-CoA ⇌ (S)-3-hydroxytetradecanoyl-CoA  (intracellular)
   Genes: ABSDF0590 or ABSDF3220

24. (S)-3-Hydroxyhexadecanoyl-CoA:NAD+ oxidoreductase, EC 1.1.1.211, 1.1.1.35
   H(+) + NADH(2-) + 3-oxopalmitoyl-CoA(4-) ⇌ NAD(+) + (S)-3-hydroxypalmitoyl-CoA  (intracellular)
   Genes: ABSDF0590 or ABSDF3220

25. (S)-3-Hydroxyhexadecanoyl-CoA hydro-lyase, EC 4.2.1.17, 4.2.1.74
   H2O + (E)-hexadec-2-enoyl-CoA ⇌ (S)-3-hydroxypalmitoyl-CoA  (intracellular)
   Genes: ABSDF0590 or ABSDF3220

Genes: ABSDF0591, ABSDF0602, ABSDF2214, ABSDF3221, ABSDF0590, ABSDF3220, ABSDF0501, ABSDF0406, ABSDF2417, ABSDF0218, MetaCyc_GCL9_1090_MONOMER, MetaCyc_GCL9_1291_MONOMER, MetaCyc_GCL9_2172_MONOMER, ABSDF1191, ABSDF1249, ABSDF1861, ABSDF2875

Subsystem: Fatty acid elongation